Metabolic pathways - Methylocaldum marinum (part 7 of 7)
KEGG pathway mmai01100
Organism: Methylocaldum marinum (Prokaryotes > Bacteria > other Gammaproteobacteria > Methylocaldum)
Derived from the reference map by orthology, which does not show that the pathway is active here.

Further reactions:
- Reduced FMN <=> Dimethylbenzimidazole. Reduced FMN + Oxygen <=> Dimethylbenzimidazole + D-Erythrose 4-phosphate + H2O (R09083, EC 1.13.11.79). Catalysed by 5,6-dimethylbenzimidazole synthase: sS8_1635.
- Reduced FMN <=> Prenylated FMNH2. Dimethylallyl phosphate + Reduced FMN <=> Prenylated FMNH2 + Orthophosphate (R11225, EC 2.5.1.129). Catalysed by flavin prenyltransferase: sS8_2220.
- Molybdoenzyme molybdenum cofactor <=> Guanylyl molybdenum cofactor. Molybdoenzyme molybdenum cofactor + GTP <=> Guanylyl molybdenum cofactor + Diphosphate (R11581, EC 2.7.7.77). Catalysed by molybdenum cofactor guanylyltransferase: sS8_2204.
- Molybdoenzyme molybdenum cofactor <=> Cytidylyl molybdenum cofactor. Molybdoenzyme molybdenum cofactor + CTP <=> Cytidylyl molybdenum cofactor + Diphosphate (R11582, EC 2.7.7.76). Catalysed by molybdenum cofactor cytidylyltransferase: sS8_3053.
- 5-Oxoproline <=> L-Glutamate. ATP + 5-Oxoproline + 2 H2O <=> ADP + Orthophosphate + L-Glutamate (R00251, EC 3.5.2.9). Catalysed by 5-oxoprolinase (ATP-hydrolysing): sS8_3228.
- Propanoate <=> Propanoyl-CoA. ATP + Propanoate + CoA <=> AMP + Diphosphate + Propanoyl-CoA (R00925, EC 6.2.1.1). Catalysed by acetyl-CoA synthetase: sS8_0623.
- Propanoate <=> Propanoyl phosphate. ATP + Propanoate <=> ADP + Propanoyl phosphate (R01353, EC 2.7.2.1). Catalysed by acetate kinase: sS8_2955.
- D-Tagatose 6-phosphate <=> D-Tagatose 1,6-bisphosphate. D-Tagatose 6-phosphate + ATP <=> D-Tagatose 1,6-bisphosphate + ADP (R03236, EC 2.7.1.11). Catalysed by 6-phosphofructokinase 2: sS8_0738; ATP-dependent phosphofructokinase / diphosphate-dependent phosphofructokinase: sS8_4383.
- D-Tagatose 6-phosphate <=> D-Tagatose 1,6-bisphosphate. CTP + D-Tagatose 6-phosphate <=> CDP + D-Tagatose 1,6-bisphosphate (R03237, EC 2.7.1.11). Catalysed by 6-phosphofructokinase 2: sS8_0738.
- D-Tagatose 6-phosphate <=> D-Tagatose 1,6-bisphosphate. UTP + D-Tagatose 6-phosphate <=> UDP + D-Tagatose 1,6-bisphosphate (R03238, EC 2.7.1.11). Catalysed by 6-phosphofructokinase 2: sS8_0738.
- D-Tagatose 6-phosphate <=> D-Tagatose 1,6-bisphosphate. ITP + D-Tagatose 6-phosphate <=> IDP + D-Tagatose 1,6-bisphosphate (R03239, EC 2.7.1.11). Catalysed by 6-phosphofructokinase 2: sS8_0738.
- myo-Inositol 4-phosphate <=> myo-Inositol. myo-Inositol 4-phosphate + H2O <=> myo-Inositol + Orthophosphate (R01186, EC 3.1.3.25). Catalysed by myo-inositol-1(or 4)-monophosphatase: sS8_3656, sS8_4177.
- Glycerone <=> Glycerone phosphate. Phosphoenolpyruvate + Glycerone <=> Pyruvate + Glycerone phosphate (R01012, EC 2.7.1.121). Catalysed by phosphoenolpyruvate---glycerone phosphotransferase subunit DhaK: sS8_2790; phosphoenolpyruvate---glycerone phosphotransferase subunit DhaL: sS8_2788.
- N-Carbamoylputrescine <=> Putrescine. N-Carbamoylputrescine + H2O <=> Putrescine + CO2 + Ammonia (R01152, EC 3.5.1.53). Catalysed by N-carbamoylputrescine amidase: sS8_5381.
- 4-Aminobutyraldehyde <=> 4-Aminobutanoate. 4-Aminobutyraldehyde + NADP+ + H2O <=> 4-Aminobutanoate + NADPH + H+ (R01986, EC 1.2.1.3). Catalysed by aldehyde dehydrogenase (NAD+): sS8_0817.
- 4-Aminobutyraldehyde <=> 4-Aminobutanoate. 4-Aminobutyraldehyde + NAD+ + H2O <=> 4-Aminobutanoate + NADH + H+ (R02549, EC 1.2.1.3). Catalysed by aldehyde dehydrogenase (NAD+): sS8_0817.
- Carboxyspermidine <=> Spermidine. Carboxyspermidine <=> Spermidine + CO2 (R09081, EC 4.1.1.96). Catalysed by carboxynorspermidine decarboxylase: sS8_3332.
- 3,4-Dihydroxymandelaldehyde <=> 3,4-Dihydroxyphenylethyleneglycol. 3,4-Dihydroxyphenylethyleneglycol + NAD+ <=> 3,4-Dihydroxymandelaldehyde + NADH + H+ (R04880, EC 1.1.1.1). Catalysed by alcohol dehydrogenase, propanol-preferring: sS8_0689.
- Creatinine <=> N-Methylhydantoin. Creatinine + H2O <=> N-Methylhydantoin + Ammonia (R02922, EC 3.5.4.21). Catalysed by cytosine/creatinine deaminase: sS8_3414.
- L-Glutamate 5-semialdehyde <=> L-Glutamate. L-Glutamate 5-semialdehyde + NAD+ + H2O <=> L-Glutamate + NADH + H+ (R00245, EC 1.2.1.88). Catalysed by RHH-type transcriptional regulator, proline utilization regulon repressor / proline dehydrogenase / delta 1-pyrroline-5-carboxylate dehydrogenase: sS8_2177.
- 3'-Phosphoadenylyl sulfate <=> Adenylyl sulfate. 3'-Phosphoadenylyl sulfate + H2O <=> Adenylyl sulfate + Orthophosphate (R00508, EC 3.1.3.7). Catalysed by 3'(2'), 5'-bisphosphate nucleotidase: sS8_0658.
- sn-Glycerol 3-phosphate <=> Glycerone phosphate. sn-Glycerol 3-phosphate + NAD+ <=> Glycerone phosphate + NADH + H+ (R00842, EC 1.1.1.94). Catalysed by glycerol-3-phosphate dehydrogenase (NAD(P)+): sS8_4661.
- sn-Glycerol 3-phosphate <=> Glycerone phosphate. sn-Glycerol 3-phosphate + NADP+ <=> Glycerone phosphate + NADPH + H+ (R00844, EC 1.1.1.94). Catalysed by glycerol-3-phosphate dehydrogenase (NAD(P)+): sS8_4661.
- sn-Glycerol 3-phosphate <=> Glycerol. ATP + Glycerol <=> ADP + sn-Glycerol 3-phosphate (R00847, EC 2.7.1.30). Catalysed by glycerol kinase: sS8_1446.
- sn-Glycerol 3-phosphate <=> Glycerone phosphate. sn-Glycerol 3-phosphate + FAD <=> Glycerone phosphate + FADH2 (R00848, EC 1.1.5.3). Catalysed by glycerol-3-phosphate dehydrogenase: sS8_1484; glycerol-3-phosphate dehydrogenase subunit C: sS8_5415.
- sn-Glycerol 3-phosphate <=> 1-Acyl-sn-glycerol 3-phosphate. Acyl phosphate + sn-Glycerol 3-phosphate <=> 1-Acyl-sn-glycerol 3-phosphate + Orthophosphate (R12241, EC 2.3.1.275). Catalysed by acyl phosphate:glycerol-3-phosphate acyltransferase: sS8_4694.
- 1,2-Diacyl-sn-glycerol <=> Phosphatidate. ATP + 1,2-Diacyl-sn-glycerol <=> ADP + Phosphatidate (R02240, EC 2.7.1.107). Catalysed by diacylglycerol kinase (ATP): sS8_0033.
- 3-(Methylthio)propanoate <=> 1,2-Dihydroxy-5-(methylthio)pent-1-en-3-one. 1,2-Dihydroxy-5-(methylthio)pent-1-en-3-one + Oxygen <=> 3-(Methylthio)propanoate + Formate + CO (R07363, EC 1.13.11.53). Catalysed by 1,2-dihydroxy-3-keto-5-methylthiopentene dioxygenase: sS8_2502.
- Phosphatidylethanolamine <=> Phosphatidate. Phosphatidylethanolamine + H2O <=> Ethanolamine + Phosphatidate (R02051, EC 3.1.4.4). Catalysed by phospholipase D1/2: sS8_2624.
- Ethanolamine <=> Acetaldehyde. Ethanolamine <=> Acetaldehyde + Ammonia (R00749, EC 4.3.1.7). Catalysed by ethanolamine ammonia-lyase large subunit: sS8_0816; ethanolamine ammonia-lyase small subunit: sS8_0815.
- CDP-diacylglycerol <=> Phosphatidylglycerophosphate. CDP-diacylglycerol + sn-Glycerol 3-phosphate <=> CMP + Phosphatidylglycerophosphate (R01801, EC 2.7.8.5). Catalysed by CDP-diacylglycerol---glycerol-3-phosphate 3-phosphatidyltransferase: sS8_1835.
- Phosphatidylglycerophosphate <=> Phosphatidylglycerol. Phosphatidylglycerophosphate + H2O <=> Phosphatidylglycerol + Orthophosphate (R02029, EC 3.1.3.27). Catalysed by phosphatidylglycerophosphatase A: sS8_0129.
- CDP-diacylglycerol + Phosphatidylglycerol <=> Cardiolipin. Phosphatidylglycerol + CDP-diacylglycerol <=> Cardiolipin + CMP (R02030, EC 2.7.8.41). Catalysed by cardiolipin synthase (CMP-forming): sS8_2163.
- Cardiolipin <=> Phosphatidylglycerol. 2 Phosphatidylglycerol <=> Cardiolipin + Glycerol (R07390, EC 2.7.8.-). Catalysed by cardiolipin synthase A/B: sS8_1413.
- Cardiolipin <=> Phosphatidylglycerol. Phosphatidylglycerol + Phosphatidylethanolamine <=> Cardiolipin + Ethanolamine (R11062, EC 2.7.8.-). Catalysed by cardiolipin synthase C: sS8_0809.
- D-Glucose 6-phosphate <=> D-Glucose. ATP + D-Glucose <=> ADP + D-Glucose 6-phosphate (R00299, EC 2.7.1.2). Catalysed by glucokinase: sS8_2672.
- D-Glucose 6-phosphate <=> D-Fructose 6-phosphate (R00771, EC 5.3.1.9). Catalysed by glucose-6-phosphate isomerase: sS8_4014.
- D-Glucose 6-phosphate <=> 1D-myo-Inositol 3-phosphate (R07324, EC 5.5.1.4). Catalysed by myo-inositol-1-phosphate synthase: sS8_2184.
- D-Ornithine <=> 5-Amino-2-oxopentanoic acid. D-Ornithine + 2-Oxo acid <=> 5-Amino-2-oxopentanoic acid + D-Amino acid (R02459, EC 2.6.1.21). Catalysed by D-alanine transaminase: sS8_3327.
- Glutathione <=> Cys-Gly. Glutathione + H2O <=> Cys-Gly + L-Glutamate (R00494, EC 3.4.19.13). Catalysed by gamma-glutamyltranspeptidase / glutathione hydrolase: sS8_2739.
- Cys-Gly <=> Glycine + L-Cysteine. Cys-Gly + H2O <=> L-Cysteine + Glycine (R00899, EC 3.4.11.1, 3.4.11.2). Catalysed by leucyl aminopeptidase: sS8_2284; aminopeptidase N: sS8_0696.
- Glutathione <=> (5-L-Glutamyl)-L-amino acid. Glutathione + L-Amino acid <=> Cys-Gly + (5-L-Glutamyl)-L-amino acid (R01262, EC 2.3.2.2). Catalysed by gamma-glutamyltranspeptidase / glutathione hydrolase: sS8_2739.
- R-S-Glutathione <=> R-S-Cysteinylglycine. R-S-Glutathione + H2O <=> R-S-Cysteinylglycine + L-Glutamate (R03916, EC 2.3.2.2). Catalysed by gamma-glutamyltranspeptidase / glutathione hydrolase: sS8_2739.
- R-S-Cysteinylglycine <=> S-Substituted L-cysteine. R-S-Cysteinylglycine + H2O <=> S-Substituted L-cysteine + Glycine (R04951, EC 3.4.11.1, 3.4.11.2). Catalysed by leucyl aminopeptidase: sS8_2284; aminopeptidase N: sS8_0696.
- Glutathione disulfide <=> Glutathione. 2 Glutathione + ROOH <=> Glutathione disulfide + H2O + ROH (R12578, EC 1.11.1.27). Catalysed by glutaredoxin/glutathione-dependent peroxiredoxin: sS8_4176.
- Peptide <=> L-Proline. Peptide + H2O <=> L-Proline + Peptide (R00135, EC 3.4.11.5). Catalysed by proline iminopeptidase: sS8_2221.
- 4-Hydroxy-2-oxoglutarate <=> Glyoxylate. 4-Hydroxy-2-oxoglutarate <=> Pyruvate + Glyoxylate (R00470, EC 4.1.3.42). Catalysed by 2-dehydro-3-deoxyphosphogluconate aldolase / (4S)-4-hydroxy-2-oxoglutarate aldolase: sS8_4179.
- L-Asparagine <=> L-Aspartate. L-Asparagine + H2O <=> L-Aspartate + Ammonia (R00485, EC 3.5.1.1). Catalysed by L-asparaginase / beta-aspartyl-peptidase: sS8_0526.
- L-Asparagine <=> L-Aspartate. ATP + L-Aspartate + L-Glutamine + H2O <=> AMP + Diphosphate + L-Asparagine + L-Glutamate (R00578, EC 6.3.5.4). Catalysed by asparagine synthase (glutamine-hydrolysing): sS8_0442, sS8_0450.
- ITP <=> IMP. ITP + H2O <=> IMP + Diphosphate (R00720, EC 3.6.1.66). Catalysed by XTP/dITP diphosphohydrolase: sS8_3274; nucleoside triphosphate diphosphatase: sS8_3540.
- ITP <=> IDP. ATP + IDP <=> ADP + ITP (R00722, EC 2.7.4.6). Catalysed by nucleoside-diphosphate kinase: sS8_3214.
- Ethanol <=> Acetaldehyde. Ethanol + NADP+ <=> Acetaldehyde + NADPH + H+ (R00746, EC 1.1.1.2). Catalysed by alcohol dehydrogenase (NADP+): sS8_0493.
- Ethanol <=> Acetaldehyde. Ethanol + NAD+ <=> Acetaldehyde + NADH + H+ (R00754, EC 1.1.1.1). Catalysed by alcohol dehydrogenase, propanol-preferring: sS8_0689.
- P1,P4-Bis(5'-uridyl) tetraphosphate <=> UTP. P1,P4-Bis(5'-uridyl) tetraphosphate + H2O <=> UTP + UMP (R00969, EC 3.6.1.17). Catalysed by bis(5'-nucleosidyl)-tetraphosphatase: sS8_1576.
- ADP-ribose <=> D-Ribose 5-phosphate. ADP-ribose + H2O <=> AMP + D-Ribose 5-phosphate (R01054, EC 3.6.1.13, 3.6.1.-). Catalysed by ADP-ribose diphosphatase: sS8_2725.
- P1,P4-Bis(5'-guanosyl) tetraphosphate <=> GTP. P1,P4-Bis(5'-guanosyl) tetraphosphate + H2O <=> GTP + GMP (R01232, EC 3.6.1.17). Catalysed by bis(5'-nucleosidyl)-tetraphosphatase: sS8_1576.
- O-Acetyl-L-homoserine <=> L-Homocysteine. O-Acetyl-L-homoserine + Hydrogen sulfide <=> L-Homocysteine + Acetate (R01287, EC 2.5.1.49). Catalysed by O-acetylhomoserine (thiol)-lyase: sS8_4847.
- Acyl-[acyl-carrier protein] <=> trans-2,3-Dehydroacyl-[acyl-carrier protein]. Acyl-[acyl-carrier protein] + NADP+ <=> trans-2,3-Dehydroacyl-[acyl-carrier protein] + NADPH + H+ (R01404, EC 1.3.1.10). Catalysed by enoyl-[acyl-carrier protein] reductase I: sS8_4965.
- 5-Methylcytosine <=> Thymine. 5-Methylcytosine + H2O <=> Thymine + Ammonia (R01411, EC 3.5.4.1). Catalysed by cytosine/creatinine deaminase: sS8_3414.
- Cob(I)alamin <=> Cobamide coenzyme. ATP + Cob(I)alamin <=> Triphosphate + Cobamide coenzyme (R01492, EC 2.5.1.17). Catalysed by cob(I)alamin adenosyltransferase: sS8_2234; cob(I)alamin adenosyltransferase: sS8_1636.
- Deoxycytidine <=> dCMP. dCMP + H2O <=> Deoxycytidine + Orthophosphate (R01664, EC 3.1.3.5, 3.1.3.89). Catalysed by 5'/3'-nucleotidase: sS8_1824, sS8_4921; 5'-nucleotidase: sS8_0075.
- O-Acetyl-L-homoserine <=> L-Homoserine. Acetyl-CoA + L-Homoserine <=> CoA + O-Acetyl-L-homoserine (R01776, EC 2.3.1.31). Catalysed by homoserine O-succinyltransferase/O-acetyltransferase: sS8_1678.
- O-Acetyl-L-homoserine <=> L-Homocysteine. O-Acetyl-L-homoserine + Thiosulfate + Thioredoxin + H+ <=> L-Homocysteine + Sulfite + Thioredoxin disulfide + Acetate (R02026). Catalysed by O-acetylhomoserine (thiol)-lyase: sS8_4847.
- Imidazole-4-acetaldehyde <=> Imidazole-4-acetate. Imidazole-4-acetaldehyde + NAD+ + H2O <=> Imidazole-4-acetate + NADH + H+ (R04065, EC 1.2.1.3). Catalysed by aldehyde dehydrogenase (NAD+): sS8_0817.
- Nicotinamide-beta-riboside <=> Nicotinamide D-ribonucleotide. Nicotinamide D-ribonucleotide + H2O <=> Nicotinamide-beta-riboside + Orthophosphate (R02323, EC 3.1.3.5). Catalysed by 5'/3'-nucleotidase: sS8_1824, sS8_4921.
- Nicotinamide D-ribonucleotide <=> NAD+. NAD+ + H2O <=> AMP + Nicotinamide D-ribonucleotide (R00103, EC 3.6.1.9). Catalysed by nucleoside triphosphate diphosphatase: sS8_3540.
- Nicotinamide D-ribonucleotide <=> Nicotinate D-ribonucleotide. Nicotinamide D-ribonucleotide + H2O <=> Nicotinate D-ribonucleotide + Ammonia (R02322, EC 3.5.1.42). Catalysed by nicotinamide-nucleotide amidase: sS8_2655.
- Deoxyuridine <=> dUMP. dUMP + H2O <=> Deoxyuridine + Orthophosphate (R02102, EC 3.1.3.5, 3.1.3.89). Catalysed by 5'/3'-nucleotidase: sS8_1824, sS8_4921; 5'-nucleotidase: sS8_0075.
- Deoxyuridine <=> Uracil. Deoxyuridine + Orthophosphate <=> Uracil + 2-Deoxy-D-ribose 1-phosphate (R02484, EC 2.4.2.4). Catalysed by thymidine phosphorylase: sS8_4775.
- (R)-S-Lactoylglutathione <=> Methylglyoxal. (R)-S-Lactoylglutathione <=> Glutathione + Methylglyoxal (R02530, EC 4.4.1.5). Catalysed by lactoylglutathione lyase: sS8_2054.
- beta-D-Fructose 6-phosphate <=> alpha-D-Glucose 6-phosphate. alpha-D-Glucose 6-phosphate <=> beta-D-Fructose 6-phosphate (R02740, EC 5.3.1.9). Catalysed by glucose-6-phosphate isomerase: sS8_4014.
- 3-Oxoacyl-[acyl-carrier protein] <=> (3R)-3-Hydroxyacyl-[acyl-carrier protein]. (3R)-3-Hydroxyacyl-[acyl-carrier protein] + NADP+ <=> 3-Oxoacyl-[acyl-carrier protein] + NADPH + H+ (R02767, EC 1.1.1.100). Catalysed by 3-oxoacyl-[acyl-carrier protein] reductase: sS8_2355, sS8_3193, sS8_3194, sS8_3201, sS8_3507, sS8_4721.
- (3R)-3-Hydroxyacyl-[acyl-carrier protein] <=> trans-2,3-Dehydroacyl-[acyl-carrier protein]. (3R)-3-Hydroxyacyl-[acyl-carrier protein] <=> trans-2,3-Dehydroacyl-[acyl-carrier protein] + H2O (R10208, EC 4.2.1.59). Catalysed by 3-hydroxyacyl-[acyl-carrier protein] dehydratase / trans-2-decenoyl-[acyl-carrier protein] isomerase: sS8_3824; 3-hydroxyacyl-[acyl-carrier-protein] dehydratase: sS8_2350, sS8_2841, sS8_2976, sS8_3197, sS8_3198.
- UDP-N-acetylmuramoyl-L-alanine <=> UDP-N-acetylmuramoyl-L-alanyl-D-glutamate. ATP + UDP-N-acetylmuramoyl-L-alanine + D-Glutamate <=> ADP + Orthophosphate + UDP-N-acetylmuramoyl-L-alanyl-D-glutamate (R02783, EC 6.3.2.9). Catalysed by UDP-N-acetylmuramoylalanine--D-glutamate ligase: sS8_4642.
- UDP-N-acetylmuramoyl-L-alanyl-gamma-D-glutamyl-L-lysine <=> UDPMurNAc(oyl-L-Ala-D-gamma-Glu-L-Lys-D-Ala-D-Ala). ATP + UDP-N-acetylmuramoyl-L-alanyl-gamma-D-glutamyl-L-lysine + D-Alanyl-D-alanine <=> ADP + Orthophosphate + UDPMurNAc(oyl-L-Ala-D-gamma-Glu-L-Lys-D-Ala-D-Ala) (R04573, EC 6.3.2.10). Catalysed by UDP-N-acetylmuramoyl-tripeptide--D-alanyl-D-alanine ligase: sS8_4640.
- UDPMurNAc(oyl-L-Ala-D-gamma-Glu-L-Lys-D-Ala-D-Ala) <=> MurAc(oyl-L-Ala-D-gamma-Glu-L-Lys-D-Ala-D-Ala)-diphospho-undecaprenol. UDPMurNAc(oyl-L-Ala-D-gamma-Glu-L-Lys-D-Ala-D-Ala) + di-trans,poly-cis-Undecaprenyl phosphate <=> UMP + MurAc(oyl-L-Ala-D-gamma-Glu-L-Lys-D-Ala-D-Ala)-diphospho-undecaprenol (R05629, EC 2.7.8.13). Catalysed by phospho-N-acetylmuramoyl-pentapeptide-transferase: sS8_4641.
- MurAc(oyl-L-Ala-D-gamma-Glu-L-Lys-D-Ala-D-Ala)-diphospho-undecaprenol <=> Undecaprenyl-diphospho-N-acetylmuramoyl-(N-acetylglucosamine)-L-alanyl-gamma-D-glutamyl-L-lysyl-D-alanyl-D-alanine. MurAc(oyl-L-Ala-D-gamma-Glu-L-Lys-D-Ala-D-Ala)-diphospho-undecaprenol + UDP-N-acetyl-alpha-D-glucosamine <=> Undecaprenyl-diphospho-N-acetylmuramoyl-(N-acetylglucosamine)-L-alanyl-gamma-D-glutamyl-L-lysyl-D-alanyl-D-alanine + UDP (R05662, EC 2.4.1.227). Catalysed by UDP-N-acetylglucosamine--N-acetylmuramyl-(pentapeptide) pyrophosphoryl-undecaprenol N-acetylglucosamine transferase: sS8_4644.
- P1,P4-Bis(5'-xanthosyl) tetraphosphate <=> XTP. P1,P4-Bis(5'-xanthosyl) tetraphosphate + H2O <=> XTP + Xanthosine 5'-phosphate (R02805, EC 3.6.1.17). Catalysed by bis(5'-nucleosidyl)-tetraphosphatase: sS8_1576.
- XTP <=> Xanthosine 5'-phosphate. XTP + H2O <=> Xanthosine 5'-phosphate + Diphosphate (R02720, EC 3.6.1.66). Catalysed by XTP/dITP diphosphohydrolase: sS8_3274.
- Pantetheine <=> Pantetheine 4'-phosphate. ATP + Pantetheine <=> ADP + Pantetheine 4'-phosphate (R02971, EC 2.7.1.33). Catalysed by type III pantothenate kinase: sS8_5351.
- UDP-N-acetylmuramoyl-L-alanine <=> UDP-N-acetylmuramate. ATP + UDP-N-acetylmuramate + L-Alanine <=> ADP + Orthophosphate + UDP-N-acetylmuramoyl-L-alanine (R03193, EC 6.3.2.8). Catalysed by UDP-N-acetylmuramate--alanine ligase: sS8_4645.
- 4-Trimethylammoniobutanal <=> 4-Trimethylammoniobutanoate. 4-Trimethylammoniobutanal + NAD+ + H2O <=> 4-Trimethylammoniobutanoate + NADH + H+ (R03283, EC 1.2.1.3). Catalysed by aldehyde dehydrogenase (NAD+): sS8_0817.
- 3'-AMP <=> Adenosine. 3'-AMP + H2O <=> Adenosine + Orthophosphate (R01562, EC 3.1.3.6). Catalysed by 5'/3'-nucleotidase: sS8_1824, sS8_4921.
- 3'-UMP <=> Uridine. 3'-UMP + H2O <=> Uridine + Orthophosphate (R01877, EC 3.1.3.6). Catalysed by 5'/3'-nucleotidase: sS8_1824, sS8_4921.
- Cyanate <=> Carbamate. Cyanate + H+ + HCO3- <=> CO2 + Carbamate (R03546, EC 4.2.1.104). Catalysed by cyanate lyase: sS8_2948.
- Carbamate <=> Carbamoyl phosphate. ATP + Carbamate <=> ADP + Carbamoyl phosphate (R01395, EC 6.3.5.5). Catalysed by carbamoyl-phosphate synthase large subunit: sS8_1675; carbamoyl-phosphate synthase small subunit: sS8_1676.
- D-Allose 6-phosphate <=> D-Allulose 6-phosphate (R09030, EC 5.3.1.6). Catalysed by ribose 5-phosphate isomerase B: sS8_4178.
- L-Selenocysteine <=> L-Alanine + Hydrogen selenide. L-Selenocysteine + Reduced acceptor <=> Hydrogen selenide + L-Alanine + Acceptor (R03599, EC 4.4.1.16). Catalysed by cysteine desulfurase / selenocysteine lyase: sS8_2517, sS8_5168.
- Hydrogen selenide <=> Selenophosphoric acid. ATP + Hydrogen selenide + H2O <=> AMP + Selenophosphoric acid + Orthophosphate (R03595, EC 2.7.9.3). Catalysed by selenide, water dikinase: sS8_5107.
- Selenophosphoric acid <=> L-Selenocysteinyl-tRNA(Sec). L-Seryl-tRNA(Sec) + Selenophosphoric acid <=> L-Selenocysteinyl-tRNA(Sec) + Orthophosphate (R08219, EC 2.9.1.1). Catalysed by L-seryl-tRNA(Ser) seleniumtransferase: sS8_4999.
- Phylloquinone <=> Phylloquinol. Phylloquinone + NADH + H+ <=> Phylloquinol + NAD+ (R03816, EC 1.6.5.2). Catalysed by NAD(P)H dehydrogenase (quinone): sS8_1809.
- Glutaminyl-tRNA <=> L-Glutamyl-tRNA(Gln). Glutaminyl-tRNA + L-Glutamate + Orthophosphate + ADP <=> L-Glutamyl-tRNA(Gln) + L-Glutamine + ATP + H2O (R03905, EC 6.3.5.7). Catalysed by aspartyl-tRNA(Asn)/glutamyl-tRNA(Gln) amidotransferase subunit A: sS8_3318; aspartyl-tRNA(Asn)/glutamyl-tRNA(Gln) amidotransferase subunit B: sS8_3317; aspartyl-tRNA(Asn)/glutamyl-tRNA(Gln) amidotransferase subunit C: sS8_3319.
- L-Glutamyl-tRNA(Gln) <=> L-Glutamate. ATP + L-Glutamate + tRNA(Gln) <=> AMP + Diphosphate + L-Glutamyl-tRNA(Gln) (R03651, EC 6.1.1.24). Catalysed by nondiscriminating glutamyl-tRNA synthetase: sS8_1459.
- 3'-CMP <=> Cytidine. 3'-CMP + H2O <=> Cytidine + Orthophosphate (R02370, EC 3.1.3.6). Catalysed by 5'/3'-nucleotidase: sS8_1824, sS8_4921.
- O-1-Alk-1-enyl-2-acyl-sn-glycero-3-phosphoethanolamine <=> 1-Alkenyl-2-acylglycerol. O-1-Alk-1-enyl-2-acyl-sn-glycero-3-phosphoethanolamine + H2O <=> 1-Alkenyl-2-acylglycerol + Ethanolamine phosphate (R07381, EC 3.1.4.3). Catalysed by phospholipase C: sS8_0501.
- O-1-Alk-1-enyl-2-acyl-sn-glycero-3-phosphoethanolamine <=> 2-Acyl-1-(1-alkenyl)-sn-glycero-3-phosphate. O-1-Alk-1-enyl-2-acyl-sn-glycero-3-phosphoethanolamine + H2O <=> 2-Acyl-1-(1-alkenyl)-sn-glycero-3-phosphate + Ethanolamine (R07385, EC 3.1.4.4). Catalysed by phospholipase D1/2: sS8_2624.
- Phenylpropanoate <=> cis-3-(Carboxy-ethyl)-3,5-cyclo-hexadiene-1,2-diol. Phenylpropanoate + Oxygen + NADH + H+ <=> cis-3-(Carboxy-ethyl)-3,5-cyclo-hexadiene-1,2-diol + NAD+ (R06782, EC 1.14.12.19). Catalysed by 3-phenylpropionate/trans-cinnamate dioxygenase ferredoxin reductase component: sS8_0833; 3-phenylpropionate/trans-cinnamate dioxygenase ferredoxin component: sS8_2519.
- 5-Hydroxyindoleacetaldehyde <=> 5-Hydroxyindoleacetate. 5-Hydroxyindoleacetaldehyde + NAD+ + H2O <=> 5-Hydroxyindoleacetate + H+ + NADH (R04903, EC 1.2.1.3). Catalysed by aldehyde dehydrogenase (NAD+): sS8_0817.
- Selenohomocysteine <=> L-Selenomethionine. Selenohomocysteine + 5-Methyltetrahydropteroyltri-L-glutamate <=> L-Selenomethionine + Tetrahydropteroyltri-L-glutamate (R09365, EC 2.1.1.13, 2.1.1.14). Catalysed by 5-methyltetrahydrofolate--homocysteine methyltransferase: sS8_0403; 5-methyltetrahydropteroyltriglutamate--homocysteine methyltransferase: sS8_1755.
- L-Selenomethionine <=> Selenomethionyl-tRNA(Met). ATP + L-Selenomethionine + tRNA(Met) <=> AMP + Diphosphate + Selenomethionyl-tRNA(Met) (R04773, EC 6.1.1.10). Catalysed by methionyl-tRNA synthetase: sS8_0649.
- Guanosine 3'-phosphate <=> Guanosine. Guanosine 3'-phosphate + H2O <=> Guanosine + Orthophosphate (R02148, EC 3.1.3.6). Catalysed by 5'/3'-nucleotidase: sS8_1824, sS8_4921.
- trans-3-Chloroacrylic acid <=> trans-3-Chloroallyl aldehyde. trans-3-Chloroallyl aldehyde + H2O <=> trans-3-Chloroacrylic acid + 2 H+ (R05237, EC 1.2.1.3). Catalysed by aldehyde dehydrogenase (NAD+): sS8_0817.
- trans-3-Chloroallyl aldehyde <=> trans-3-Chloro-2-propene-1-ol. trans-3-Chloro-2-propene-1-ol + NAD+ <=> trans-3-Chloroallyl aldehyde + NADH + H+ (R05233, EC 1.1.1.1). Catalysed by alcohol dehydrogenase, propanol-preferring: sS8_0689.
- cis-3-Chloroacrylic acid <=> cis-3-Chloroallyl aldehyde. cis-3-Chloroallyl aldehyde + H2O <=> cis-3-Chloroacrylic acid + 2 H+ (R05238, EC 1.2.1.3). Catalysed by aldehyde dehydrogenase (NAD+): sS8_0817.
- cis-3-Chloroallyl aldehyde <=> cis-3-Chloro-2-propene-1-ol. cis-3-Chloro-2-propene-1-ol + NAD+ <=> cis-3-Chloroallyl aldehyde + NADH + H+ (R05234, EC 1.1.1.1). Catalysed by alcohol dehydrogenase, propanol-preferring: sS8_0689.
- Chloroacetic acid <=> Chloroacetaldehyde. Chloroacetaldehyde + NAD+ + H2O <=> Chloroacetic acid + NADH + H+ (R05286, EC 1.2.1.3). Catalysed by aldehyde dehydrogenase (NAD+): sS8_0817.
- Chloroacetaldehyde <=> 2-Chloroethanol. 2-Chloroethanol + 2 Ferricytochrome cL <=> Chloroacetaldehyde + 2 Ferrocytochrome cL + 2 H+ (R09128, EC 1.1.2.7). Catalysed by methanol dehydrogenase (cytochrome c) subunit 1: sS8_1436; methanol dehydrogenase (cytochrome c) subunit 2: sS8_1433.
- Chloroacetic acid <=> Glycolate. Chloroacetic acid + H2O <=> Glycolate + Hydrochloric acid (R05287, EC 3.8.1.2). Catalysed by 2-haloacid dehalogenase: sS8_0268.
- cis-2-Chloro-4-carboxymethylenebut-2-en-1,4-olide <=> 2-Chloromaleylacetate. cis-2-Chloro-4-carboxymethylenebut-2-en-1,4-olide + H2O <=> 2-Chloromaleylacetate (R05511, EC 3.1.1.45). Catalysed by carboxymethylenebutenolidase: sS8_4256.
- 4-Chlorocatechol <=> 5-Chloro-2-hydroxymuconic semialdehyde. 4-Chlorocatechol + Oxygen <=> 5-Chloro-2-hydroxymuconic semialdehyde (R05406, EC 1.13.11.2). Catalysed by catechol 2,3-dioxygenase: sS8_2508.
- Cobalt-precorrin 3 <=> Cobalt-precorrin 4. Cobalt-precorrin 3 + S-Adenosyl-L-methionine <=> Cobalt-precorrin 4 + S-Adenosyl-L-homocysteine (R05809, EC 2.1.1.131). Catalysed by precorrin-3B C17-methyltransferase / cobalt-factor III methyltransferase: sS8_1991.
- 4-Fluoromuconolactone <=> 2-Maleylacetate. 4-Fluoromuconolactone + H2O <=> 2-Maleylacetate + Hydrofluoric acid (R08121, EC 3.1.1.45). Catalysed by carboxymethylenebutenolidase: sS8_4256.
- Ethanol <=> Acetaldehyde. Ethanol + 2 Ferricytochrome cL <=> Acetaldehyde + 2 Ferrocytochrome cL + 2 H+ (R09127, EC 1.1.2.7). Catalysed by methanol dehydrogenase (cytochrome c) subunit 1: sS8_1436; methanol dehydrogenase (cytochrome c) subunit 2: sS8_1433.
- Linamarin <=> Acetone cyanohydrin. Linamarin + H2O <=> Acetone cyanohydrin + beta-D-Glucose (R10040, EC 3.2.1.21). Catalysed by beta-glucosidase: sS8_1585.
- (S)-2-Aminobutanoate <=> 2-Oxobutanoate. (S)-2-Aminobutanoate + 2-Oxoglutarate <=> 2-Oxobutanoate + L-Glutamate (R10991, EC 2.6.1.42). Catalysed by branched-chain amino acid aminotransferase: sS8_4955.
- (S)-2-Aminobutanoate <=> gamma-L-Glutamyl-L-2-aminobutyrate. ATP + L-Glutamate + (S)-2-Aminobutanoate <=> ADP + Orthophosphate + gamma-L-Glutamyl-L-2-aminobutyrate (R10993, EC 6.3.2.2). Catalysed by glutamate---cysteine ligase: sS8_2212.
- gamma-L-Glutamyl-L-2-aminobutyrate <=> Ophthalmate. ATP + gamma-L-Glutamyl-L-2-aminobutyrate + Glycine <=> ADP + Orthophosphate + Ophthalmate (R10994, EC 6.3.2.3). Catalysed by glutathione synthase: sS8_3680.
- Acyl-[acyl-carrier protein] <=> Acyl phosphate. Acyl-[acyl-carrier protein] + Orthophosphate <=> Acyl phosphate + Acyl-carrier protein (R12240, EC 2.3.1.274). Catalysed by phosphate acyltransferase: sS8_4718.
- Daidzin <=> Daidzein. Daidzin + H2O <=> Daidzein + beta-D-Glucose (R13051, EC 3.2.1.21). Catalysed by beta-glucosidase: sS8_1585.
- Acyl-[acyl-carrier protein] + Malonyl-[acyl-carrier protein] <=> 3-Oxoacyl-[acyl-carrier protein] + CO2 + Acyl-carrier protein (R02768, EC 2.3.1.179, 2.3.1.41). Catalysed by 3-oxoacyl-[acyl-carrier-protein] synthase I: sS8_2910, sS8_3825; 3-oxoacyl-[acyl-carrier-protein] synthase II: sS8_3199, sS8_3202, sS8_4723.

Other genes on the map:
- sS8_1977: cytochrome c oxidase cbb3-type subunit III [K00406]
- sS8_2106: ubiquinol-cytochrome c reductase iron-sulfur subunit [K00411; EC 7.1.1.8]
- sS8_2105: ubiquinol-cytochrome c reductase cytochrome b subunit [K00412]
- sS8_2104: ubiquinol-cytochrome c reductase cytochrome c1 subunit [K00413]
- sS8_3638: F-type H+-transporting ATPase subunit delta [K02113]
- sS8_1584: H+transporting two-sector ATPase delta/subunit epsilon [K02114]
- sS8_0731: alternate F1F0 ATPase, F1 subunit gamma [K02115]
- sS8_4602: cytochrome c oxidase assembly protein subunit 11 [K02258]
- sS8_3257: lipopolysaccharide heptosyltransferase I [K02841; EC 2.4.99.23]
- sS8_0465: lipopolysaccharide heptosyltransferase II [K02843; EC 2.4.99.24]
- sS8_4638: penicillin-binding protein 3 [K03587; EC 3.4.16.4]
- sS8_2123: monofunctional biosynthetic peptidoglycan transglycosylase [K03814; EC 2.4.99.28]
- sS8_5609: penicillin-binding protein [K05365; EC 2.4.99.28, 3.4.16.4]
- sS8_5316: penicillin-binding protein 1A [K05366; EC 2.4.99.28, 3.4.16.4]
- sS8_3323: penicillin-binding protein 2 [K05515; EC 3.4.16.4]
- sS8_3326: D-alanyl-D-alanine carboxypeptidase [K07258; EC 3.4.16.4]
- sS8_1978: cytochrome c [K08738]
- sS8_2037: cytochrome c oxidase subunit I+III [K15408; EC 7.1.1.9]
- sS8_1434: cytochrome c-L [K16255]

Modules complete in this genome:
- Valine/isoleucine biosynthesis, pyruvate => valine / 2-oxobutanoate => isoleucine (M00019)
- Cysteine biosynthesis, serine => cysteine (M00021)
- Shikimate pathway, phosphoenolpyruvate + erythrose-4P => chorismate (M00022)
- Tryptophan biosynthesis, chorismate => tryptophan (M00023)
- Tetrahydrofolate biosynthesis, GTP => THF (M00126)
- Histidine biosynthesis, PRPP => histidine (M00026)
- Ornithine biosynthesis, glutamate => ornithine (M00028)
- De novo purine biosynthesis, PRPP + glutamine => IMP (M00048)
- Adenine ribonucleotide biosynthesis, IMP => ADP,ATP (M00049)
- Guanine ribonucleotide biosynthesis, IMP => GDP,GTP (M00050)
- Pyrimidine ribonucleotide biosynthesis, UMP => UDP/UTP,CDP/CTP (M00052)
- Deoxyribonucleotide biosynthesis, ADP/GDP/CDP/UDP => dATP/dGTP/dCTP/dUTP (M00053)
- beta-Oxidation, acyl-CoA synthesis (M00086)
- CMP-KDO biosynthesis, ribulose-5P => CMP-KDO (M00063)
- C1-unit interconversion, prokaryotes (M00140)
- Formaldehyde assimilation, ribulose monophosphate pathway (M00345)
- NADH:quinone oxidoreductase, prokaryotes (M00144)
- Succinate dehydrogenase, prokaryotes (M00149)
- Citrate cycle, first carbon oxidation, oxaloacetate => 2-oxoglutarate (M00010)
- Citrate cycle, second carbon oxidation, 2-oxoglutarate => oxaloacetate (M00011)
- Glycolysis, core module involving three-carbon compounds (M00002)
- Pentose phosphate pathway, oxidative phase, glucose-6P => ribulose-5P (M00006)
- Glycolysis (Embden-Meyerhof pathway), glucose => pyruvate (M00001)
- Glutathione biosynthesis, glutamate => glutathione (M00118)
- Pantothenate biosynthesis, valine/L-aspartate => pantothenate (M00119)
- Pentose phosphate pathway, non-oxidative phase, fructose-6P => ribose-5P (M00007)
- Entner-Doudoroff pathway, glucose-6P => glyceraldehyde-3P + pyruvate (M00008)
- Citrate cycle (TCA cycle, Krebs cycle) (M00009)
- Proline biosynthesis, glutamate => proline (M00015)
- Coenzyme A biosynthesis, pantothenate => CoA (M00120)
- Heme biosynthesis, plants and bacteria, glutamate => heme (M00121)
- Cobalamin biosynthesis, cobyrinate a,c-diamide => cobalamin (M00122)
- Biotin biosynthesis, pimeloyl-ACP/CoA => biotin (M00123)
- Assimilatory sulfate reduction, sulfate => H2S (M00176)
- Cytochrome bc1 complex respiratory unit (M00151)
- Cytochrome c oxidase, prokaryotes (M00155)
- UDP-Glc biosynthesis, Glc => UDP-Glc (M00549)
- Glycine cleavage system (M00621)
- Assimilatory nitrate reduction, nitrate => ammonia (M00531)
- Trehalose biosynthesis, D-glucose-1P => trehalose (M00565)
- Isoleucine biosynthesis, threonine => 2-oxobutanoate => isoleucine (M00570)
- Pimeloyl-ACP biosynthesis, BioC-BioH pathway, malonyl-ACP => pimeloyl-ACP (M00572)
- F-type ATPase, prokaryotes and chloroplasts (M00157)
- Pentose phosphate pathway, archaea, fructose-6P => ribose-5P (M00580)
- Leucine biosynthesis, 2-oxoisovalerate => 2-oxoisocaproate (M00432)
- Methane oxidation, methanotroph, methane => formaldehyde (M00174)
- Fatty acid biosynthesis, elongation (M00083)
- Pyruvate oxidation, pyruvate => acetyl-CoA (M00307)
- Phosphatidylcholine (PC) biosynthesis, PE => PC (M00091)
- Phosphatidylethanolamine (PE) biosynthesis, PA => PS => PE (M00093)
- Arginine biosynthesis, ornithine => arginine (M00844)
- dTDP-L-Rha biosynthesis, Glc-1P => dTDP-L-Rha (M00793)
- Glycogen biosynthesis, glucose-1P => glycogen/starch (M00854)
- Lipoic acid biosynthesis, plants and bacteria, octanoyl-ACP => dihydrolipoyl-E2/H (M00881)
- Pyrimidine deoxyribonucleotide biosynthesis, UDP => dTTP (M00938)
- Proline degradation, proline => glutamate (M00970)
- UDP-GlcNAc biosynthesis, prokaryotes, Fru-6P => UDP-GlcNAc (M00909)
- UDP-MurNAc biosynthesis, Fru-6P => UDP-MurNAc (M00995)
- PreQ1 biosynthesis, GTP => 7-Aminomethyl-7-deazaguanine (M00988)
- UDP-GlcA/GalA biosynthesis, UDP-Glc => UDP-GlcA => UDP-GalA (M00999)
- GDP-D-Rha4N biosynthesis, Fru-6P => GDP-D-Rha4N (M01006)
- Sulfide oxidation, sulfide => sulfur (M00985)
- GDP-Man biosynthesis, Fru-6P => GDP-Man (M01000)

Related pathways:
- Glycolysis / Gluconeogenesis; Citrate cycle (TCA cycle); Pentose phosphate pathway; Pentose and glucuronate interconversions; Fructose and mannose metabolism; Galactose metabolism; Ascorbate and aldarate metabolism; Fatty acid biosynthesis; Fatty acid degradation; Steroid biosynthesis; Ubiquinone and other terpenoid-quinone biosynthesis; Oxidative phosphorylation; Arginine biosynthesis; Purine metabolism; Pyrimidine metabolism; Alanine, aspartate and glutamate metabolism; Glycine, serine and threonine metabolism; Monobactam biosynthesis; Cysteine and methionine metabolism; Valine, leucine and isoleucine degradation; Valine, leucine and isoleucine biosynthesis; Lysine biosynthesis; Lysine degradation; Penicillin and cephalosporin biosynthesis; Arginine and proline metabolism; Carbapenem biosynthesis; Prodigiosin biosynthesis; Histidine metabolism; Tyrosine metabolism; Phenylalanine metabolism; Chlorocyclohexane and chlorobenzene degradation; Benzoate degradation; Fluorobenzoate degradation; Tryptophan metabolism; Phenylalanine, tyrosine and tryptophan biosynthesis; Novobiocin biosynthesis; beta-Alanine metabolism; Taurine and hypotaurine metabolism; Selenocompound metabolism; Cyanoamino acid metabolism; D-Amino acid metabolism; Glutathione metabolism; Starch and sucrose metabolism; Amino sugar and nucleotide sugar metabolism; Streptomycin biosynthesis; Polyketide sugar unit biosynthesis; Acarbose and validamycin biosynthesis; Lipopolysaccharide biosynthesis; O-Antigen nucleotide sugar biosynthesis; O-Antigen repeat unit biosynthesis; Exopolysaccharide biosynthesis; Peptidoglycan biosynthesis; Teichoic acid biosynthesis; Glycerolipid metabolism; Inositol phosphate metabolism; Glycerophospholipid metabolism; Ether lipid metabolism; alpha-Linolenic acid metabolism; Pyruvate metabolism; Xylene degradation; Toluene degradation; Chloroalkane and chloroalkene degradation; Naphthalene degradation; Aminobenzoate degradation; Glyoxylate and dicarboxylate metabolism; Propanoate metabolism; Styrene degradation; Butanoate metabolism; C5-Branched dibasic acid metabolism; One carbon pool by folate; Methane metabolism; Carbon fixation by Calvin cycle; Other carbon fixation pathways; Thiamine metabolism; Riboflavin metabolism; Vitamin B6 metabolism; Nicotinate and nicotinamide metabolism; Pantothenate and CoA biosynthesis; Biotin metabolism; Lipoic acid metabolism; Folate biosynthesis; Atrazine degradation; Porphyrin metabolism; Terpenoid backbone biosynthesis; Carotenoid biosynthesis; Pinene, camphor and geraniol degradation; Sesquiterpenoid and triterpenoid biosynthesis; Nitrogen metabolism; Sulfur metabolism; Caprolactam degradation; Degradation of flavonoids; Biosynthesis of various plant secondary metabolites; Biosynthesis of unsaturated fatty acids; Biosynthesis of siderophore group nonribosomal peptides
